Shewanella_sp_S7_bc7_testmultiplegenomes (TheMEMOLab/SalmonMicrobialGenomeAtlas_SMGA): Thiamine metabolism
Organism: Shewanella sp. S7
7 reactions and 4 genes.
The model file names no subsystems; reactions are grouped by the subsystem or pathway that their identifiers have in BiGG, VMH, KEGG or MetaCyc, so a group may be only a fragment of its pathway.

- ATP + 4-Amino-5-hydroxymethyl-2-methylpyrimidine → H+ + ADP + 4-Amino-2-methyl-5-phosphomethylpyrimidine in the cytosol. ATP 4 amino 5 hydroxymethyl 2 methylpyrimidine 5 phosphotransferase (EC 2.7.1.49), encoded by Shewanella_sp._S7_bc7__testmultiplegenomes.RAST.CDS.440.
- ATP + H+ + 4-Amino-2-methyl-5-phosphomethylpyrimidine → ADP + 2-Methyl-4-amino-5-hydroxymethylpyrimidine diphosphate in the cytosol. ATP 4 amino 2 methyl 5 phosphomethylpyrimidine phosphotransferase (EC 2.7.4.7), encoded by Shewanella_sp._S7_bc7__testmultiplegenomes.RAST.CDS.440.
- 4-Methyl-5-(2-phosphoethyl)-thiazole + 2-Methyl-4-amino-5-hydroxymethylpyrimidine diphosphate → Diphosphate + Thiamin monophosphate in the cytosol. 2 methyl 4 amino 5 hydroxymethylpyrimidine diphosphate 4 methyl 5 2 phosphoethyl thiazole 2 methyl 4 aminopyridine 5 methenyltransferase (EC 2.5.1.3), encoded by Shewanella_sp._S7_bc7__testmultiplegenomes.RAST.CDS.440.
- ATP + H+ + Thiamin monophosphate → ADP + Thiamine diphosphate in the cytosol. ATP thiamin phosphate phosphotransferase (EC 2.7.4.16), encoded by Shewanella_sp._S7_bc7__testmultiplegenomes.RAST.CDS.1287.
- 2 H+ + 2-Methyl-4-amino-5-hydroxymethylpyrimidine diphosphate + 2-(2-Carboxy-4-methylthiazol-5-yl)ethyl phosphate → Diphosphate + CO2 + Thiamin monophosphate in the cytosol. thiamine phosphate diphosphorylase (EC 2.5.1.3), encoded by Shewanella_sp._S7_bc7__testmultiplegenomes.RAST.CDS.440.
- S-Adenosyl-L-methionine + 5-amino-1-(5-phospho-D-ribosyl)imidazole ⇌ H+ + L-Methionine + Formate + 4-Amino-2-methyl-5-phosphomethylpyrimidine + 5'-Deoxyadenosine + Carbon monoxide in the cytosol. thiC gene name (EC 4.1.99.17), encoded by Shewanella_sp._S7_bc7__testmultiplegenomes.RAST.CDS.441.
- H+ + Pyruvate + Glyceraldehyde 3-phosphate → CO2 + 1-deoxy-D-xylulose 5-phosphate in the cytosol. 1 Deoxy D xylulose 5 phosphate pyruvate lyase carboxylating (EC 2.2.1.7), encoded by Shewanella_sp._S7_bc7__testmultiplegenomes.RAST.CDS.3991.